Nucleotide Metabolism in Alistipes finegoldii DSM 17242
Subsystem of EMBL GEMs Alistipes finegoldii DSM 17242, a genome-scale metabolic model of Alistipes finegoldii DSM 17242. It holds 3 reactions and 3 genes.
The model file names no subsystems; reactions are grouped by the subsystem or pathway that their identifiers have in BiGG, VMH, KEGG or MetaCyc, so a group may be only a fragment of its pathway.

1. Adenylate kinase (Inorganic triphosphate), EC 2.7.4.3
   AMP + Inorganic triphosphate <=> ADP + Diphosphate  (cytosol)
   Genes: WP_014775089.1

2. CMP deaminase, EC 3.5.4.12
   CMP + H+ + H2O => Ammonium + UMP  (cytosol)
   Genes: WP_009598343.1

3. CTP synthase  NH3, EC 6.3.4.2
   ATP + Ammonium + UTP => ADP + CTP + 2 H+ + Phosphate  (cytosol)
   Genes: PGV62_RS13500 [WP_009598820_1]